698957.3 (emmamglass/Gardnerella_Pangenome): Fatty acid biosynthesis
Organism: Gardnerella vaginalis 1500E
36 reactions and 5 genes.
The model file names no subsystems; reactions are grouped by the subsystem or pathway that their identifiers have in BiGG, VMH, KEGG or MetaCyc, so a group may be only a fragment of its pathway.
The model names genes by KEGG entries, such as gva:HMPREF0424_1197. These are probably homologs, not this organism's own genes.

1. 3-Oxo-Dodecanoyl-[Acyl-Carrier Protein] Reductase (rxn38489_c), EC 1.1.1.100, 2.3.1.85, 2.3.1.86
   D-3-Hydroxydodecanoyl-[acp] + NADP ⇌ 3-oxododecanoyl-acp + NADPH  (cytosol)
   Genes: gva:HMPREF0424_1197

2. 3-oxo-dodecanoyl-[acyl-carrier protein] synthase (rxn38487_c), EC 2.3.1.179, 2.3.1.180, 2.3.1.41
   Decanoyl-ACP + Malonyl-acyl-carrierprotein- ⇌ CO2 + 3-oxododecanoyl-acp + ACP  (cytosol)
   Genes: gva:HMPREF0424_1197

3. 3-oxoacyl-[acyl-carrier-protein] synthase (rxn31276_c), EC 2.3.1.179, 2.3.1.180, 2.3.1.41
   Myristoyl-ACP + Malonyl-acyl-carrierprotein- ⇌ 3-oxohexadecanoyl-acp + ACP + CO2  (cytosol)
   Genes: gva:HMPREF0424_1197

4. (3R)-3-Hydroxypalmitoyl-[acyl-carrier-protein]:NADP+ oxidoreductase (rxn31257_c), EC 1.1.1.100, 2.3.1.85, 2.3.1.86
   R-3-hydroxypalmitoyl-acyl-carrierprotein- + NADP + 2 H+ ⇌ NADPH + 3-oxohexadecanoyl-acp  (cytosol)
   Genes: gva:HMPREF0424_1197

5. Acetoacetyl-[Acyl-Carrier Protein] Synthase (rxn37965_c), EC 2.3.1.179, 2.3.1.180, 2.3.1.41
   Acetyl-ACP + Malonyl-acyl-carrierprotein- ⇌ Acetoacetyl-ACP + CO2 + ACP  (cytosol)
   Genes: gva:HMPREF0424_1197

6. (3R)-3-Hydroxybutanoyl-[acyl-carrier protein]:NADP+ oxidoreductase (rxn31254_c), EC 1.1.1.100, 2.3.1.85, 2.3.1.86
   (R)-3-Hydroxybutanoyl-[acyl-carrier protein] + NADP ⇌ NADPH + Acetoacetyl-ACP  (cytosol)
   Genes: gva:HMPREF0424_1197

7. 3-Oxoacyl-[Acyl-Carrier-Protein] Synthase Homolog (rxn30096_c), EC 2.3.1.-, 2.3.1.179, 2.3.1.41
   hexadecanoyl-acp + H+ + Malonyl-acyl-carrierprotein- ⇌ 3-Oxostearoyl-[acp] + CO2 + ACP  (cytosol)
   Genes: gva:HMPREF0424_1197

8. Beta-Ketoacyl-Acp Synthetase (rxn38490_c), EC 2.3.1.179, 2.3.1.180, 2.3.1.41
   Dodecanoyl-ACP + Malonyl-acyl-carrierprotein- ⇌ CO2 + 3-oxotetradecanoyl-acp + ACP  (cytosol)
   Genes: gva:HMPREF0424_1197

9. 3-Oxo-Meristoyl-[Acyl-Carrier Protein] Reductase (rxn38492_c), EC 1.1.1.100, 2.3.1.85, 2.3.1.86
   HMA + NADP ⇌ 3-oxotetradecanoyl-acp + NADPH  (cytosol)
   Genes: gva:HMPREF0424_1197

10. FabD (rxn30156_c), EC 2.3.1.39, 2.3.1.85, 2.3.1.86
   Malonyl-CoA + H+ + ACP ⇌ CoA + Malonyl-acyl-carrierprotein-  (cytosol)
   Genes: gva:HMPREF0424_1197

11. 3-oxo-decanoyl-[acyl-carrier protein] synthase (rxn38486_c), EC 2.3.1.179, 2.3.1.180, 2.3.1.41
   Octanoyl-ACP + Malonyl-acyl-carrierprotein- ⇌ 3-oxodecanoyl-acp + CO2 + ACP  (cytosol)
   Genes: gva:HMPREF0424_1197

12. (3R)-3-Hydroxydecanoyl-[acyl-carrier-protein]:NADP+ oxidoreductase (rxn31255_c), EC 1.1.1.100, 2.3.1.85, 2.3.1.86
   (R)-3-Hydroxydecanoyl-[acyl-carrier protein] + NADP ⇌ NADPH + H+ + 3-oxodecanoyl-acp  (cytosol)
   Genes: gva:HMPREF0424_1197

13. 3-oxoacyl-[acyl-carrier-protein] synthase III, beta-ketoacyl-ACP synthase III / 3-ketoacyl-acyl carrier protein synthase III (KAS III) (rxn31225_c), EC 2.3.1.179, 2.3.1.180, 2.3.1.38
   Acetyl-CoA + ACP ⇌ CoA + Acetyl-ACP  (cytosol)
   Genes: gva:HMPREF0424_1197

14. 3-oxo-hexanoyl-[acyl-carrier protein] synthase (rxn38482_c), EC 2.3.1.179, 2.3.1.180, 2.3.1.41
   Butyryl-ACP + Malonyl-acyl-carrierprotein- ⇌ 3-Oxohexanoyl-[acp] + CO2 + ACP  (cytosol)
   Genes: gva:HMPREF0424_1197

15. 3-Hydroxyhexanoyl-[Acyl-Carrier Protein] Reductase (rxn38484_c), EC 1.1.1.100, 2.3.1.85, 2.3.1.86
   NADP + D-3-Hydroxyhexanoyl-[acp] ⇌ NADPH + 3-Oxohexanoyl-[acp]  (cytosol)
   Genes: gva:HMPREF0424_1197

16. 3-oxo-octanoyl-[acyl-carrier protein] synthase (rxn38485_c), EC 2.3.1.179, 2.3.1.180, 2.3.1.41
   H+ + Hexanoyl-ACP + Malonyl-acyl-carrierprotein- ⇌ CO2 + 3-oxooctanoyl-acp + ACP  (cytosol)
   Genes: gva:HMPREF0424_1197

17. (3R)-3-Hydroxyoctanoyl-[acyl-carrier-protein]:NADP+ oxidoreductase (rxn31256_c), EC 1.1.1.100, 2.3.1.85, 2.3.1.86
   (R)-3-Hydroxyoctanoyl-[acyl-carrier protein] + NADP ⇌ 3-oxooctanoyl-acp + NADPH + H+  (cytosol)
   Genes: gva:HMPREF0424_1197

18. 3-oxoacyl-[acyl-carrier-protein] reductase (rxn30175_c), EC 1.1.1.100
   NADPH + H+ + 3-Oxostearoyl-[acp] ⇌ NADP + 3-Hydroxystearoyl-[acp]  (cytosol)
   Genes: gva:HMPREF0424_1197

19. 3-Hydroxyacyl-Thioester Dehydratase (rxn30140_c), EC 4.2.1.-
   3-Hydroxystearoyl-[acp] ⇌ (2E)-Octadecenoyl-[acp] + H2O  (cytosol)
   Genes: gva:HMPREF0424_1197

20. Trans-Octadec-2-Enoyl-[Acyl-Carrier-Protein] Reductase (rxn25720_c), EC 1.3.1.-, 1.3.1.9
   Stearoyl-[acyl-carrier protein] + NAD ⇌ NADH + H+ + (2E)-Octadecenoyl-[acp]  (cytosol)
   Genes: gva:HMPREF0424_1197

21. Trans Dodec-2-Enoyl-[Acp] Reductase (rxn25749_c), EC 1.3.1.9, 2.3.1.86
   Dodecanoyl-ACP + NAD ⇌ NADH + (2E)-Dodecenoyl-[acp] + 2 H+  (cytosol)
   Genes: gva:HMPREF0424_1197

22. Fatty-Acid Synthase (rxn31325_c), EC 2.3.1.85, 2.3.1.86, 4.2.1.58
   D-3-Hydroxydodecanoyl-[acp] ⇌ H2O + (2E)-Dodecenoyl-[acp]  (cytosol)
   Genes: gva:HMPREF0424_1197

23. 2enoyl-acp reductase (c10:0) (rxn31272_c), EC 1.3.1.9, 2.3.1.86
   Decanoyl-ACP + NAD ⇌ (2E)-Decenoyl-[acp] + NADH + 2 H+  (cytosol)
   Genes: gva:HMPREF0424_1197

24. Fatty-Acid Synthase (rxn31324_c), EC 2.3.1.85, 2.3.1.86, 4.2.1.58
   (R)-3-Hydroxydecanoyl-[acyl-carrier protein] ⇌ H2O + H+ + (2E)-Decenoyl-[acp]  (cytosol)
   Genes: gva:HMPREF0424_1197

25. Fatty-Acid Synthase (rxn31323_c), EC 2.3.1.85, 2.3.1.86, 4.2.1.58
   (R)-3-Hydroxyoctanoyl-[acyl-carrier protein] ⇌ (2E)-Octenoyl-[acp] + H2O  (cytosol)
   Genes: gva:HMPREF0424_1197

26. Trans Oct-2-Enoyl-[Acp] Reductase (rxn25746_c), EC 1.3.1.9, 2.3.1.86
   Octanoyl-ACP + NAD ⇌ NADH + H+ + (2E)-Octenoyl-[acp]  (cytosol)
   Genes: gva:HMPREF0424_1197

27. Fatty-Acid Synthase (rxn31326_c), EC 2.3.1.85, 2.3.1.86, 4.2.1.59
   HMA ⇌ (2E)-Tetradecenoyl-[acp] + H2O  (cytosol)
   Genes: gva:HMPREF0424_1197

28. C-acyltransferase(decarboxylating, oxoacyl- and enoyl-reducing) (rxn31275_c), EC 1.3.1.9, 2.3.1.86
   NAD + Myristoyl-ACP ⇌ NADH + 2 H+ + (2E)-Tetradecenoyl-[acp]  (cytosol)
   Genes: gva:HMPREF0424_1197

29. 2enoyl-acp reductase (c16:0) (rxn31277_c), EC 1.3.1.9, 2.3.1.86
   NAD + hexadecanoyl-acp ⇌ (2E)-Hexadecenoyl-[acp] + NADH + H+  (cytosol)
   Genes: gva:HMPREF0424_1197

30. Fatty-Acid Synthase (rxn31327_c), EC 2.3.1.85, 2.3.1.86, 4.2.1.61
   2 H+ + R-3-hydroxypalmitoyl-acyl-carrierprotein- ⇌ H2O + (2E)-Hexadecenoyl-[acp]  (cytosol)
   Genes: gva:HMPREF0424_1197

31. Trans Hex-2-Enoyl-[Acp]-Reductase (rxn25745_c), EC 1.3.1.9, 2.3.1.86
   Hexanoyl-ACP + NAD ⇌ (2E)-Hexenoyl-[acp] + NADH + H+  (cytosol)
   Genes: gva:HMPREF0424_1197

32. Fatty-Acid Synthase (rxn31322_c), EC 2.3.1.85, 2.3.1.86, 4.2.1.58
   D-3-Hydroxyhexanoyl-[acp] ⇌ H2O + (2E)-Hexenoyl-[acp]  (cytosol)
   Genes: gva:HMPREF0424_1197

33. 2enoyl-acp reductase (c4:0) (rxn31253_c), EC 1.3.1.9, 2.3.1.86
   Butyryl-ACP + NAD ⇌ But-2-enoyl-[acyl-carrier protein] + NADH + 2 H+  (cytosol)
   Genes: gva:HMPREF0424_1197

34. Crotonoyl-[Acyl-Carrier-Protein] Hydratase (rxn31321_c), EC 4.2.1.58
   (R)-3-Hydroxybutanoyl-[acyl-carrier protein] ⇌ H2O + But-2-enoyl-[acyl-carrier protein]  (cytosol)
   Genes: gva:HMPREF0424_1197

35. Acyl-Coenzyme A Ligase (rxn37337_c), EC 6.2.1.3
   Palmitate + ATP + CoA → Palmitoyl-CoA + PPi + AMP + H+  (cytosol)
   Genes: gva:HMPREF0424_0949 or gva:HMPREF0424_0812 or gva:HMPREF0424_0860

36. ACCOACr (rxn38011_c), EC 6.4.1.2
   ATP + Acetyl-CoA + H2CO3 → ADP + Phosphate + H+ + Malonyl-CoA  (cytosol)
   Genes: gva:HMPREF0424_1199